One subsystem of AGORA2 Staphylococcus aureus M0489, a genome-scale metabolic model of Staphylococcus aureus M0489, version 2.01: 17 reactions and 16 genes.

1. ATP phosphoribosyltransferase, EC 2.4.2.17
   ATP + 5-Phospho-alpha-D-ribose 1-diphosphate -> Diphosphate + 1-(5-Phosphoribosyl)-ATP  (cytosol)
   Genes: 1157034.3.2748_2.peg

2. phosphoribosyl-ATP pyrophosphatase, EC 3.6.1.31
   H2O + 1-(5-Phosphoribosyl)-ATP -> H+ + Diphosphate + 1-(5-Phosphoribosyl)-AMP  (cytosol)
   Genes: 1157034.3.2740_5_4.peg

3. phosphoribosyl-AMP cyclohydrolase, EC 3.5.4.19
   H2O + 1-(5-Phosphoribosyl)-AMP -> 1-(5-Phosphoribosyl)-5-[(5-phosphoribosylamino)methylideneamino]imidazole-4-carboxamide  (cytosol)
   Genes: 1157034.3.2740_5_4.peg

4. 1-(5-phosphoribosyl)-5-[(5-phosphoribosylamino)methylideneamino)imidazole-4-carboxamide isomerase, EC 5.3.1.16
   1-(5-Phosphoribosyl)-5-[(5-phosphoribosylamino)methylideneamino]imidazole-4-carboxamide <-> 5-[(5-phospho-1-deoxyribulos-1-ylamino)methylideneamino]-1-(5-phosphoribosyl)imidazole-4-carboxamide  (cytosol)
   Genes: 1157034.3.2742_6.peg

5. Imidazole-glycerol-3-phosphate synthase, EC 2.4.2.-
   L-glutamine + 5-[(5-phospho-1-deoxyribulos-1-ylamino)methylideneamino]-1-(5-phosphoribosyl)imidazole-4-carboxamide -> 5-Amino-1-(5-Phospho-D-ribosyl)imidazole-4-carboxamide + D-erythro-1-(Imidazol-4-yl)glycerol 3-phosphate + L-glutamate + H+  (cytosol)
   Genes: 1157034.3.2743_7.peg

6. imidazoleglycerol-phosphate dehydratase, EC 4.2.1.19
   D-erythro-1-(Imidazol-4-yl)glycerol 3-phosphate -> H2O + 3-(Imidazol-4-yl)-2-oxopropyl phosphate  (cytosol)
   Genes: 1157034.3.2744_8.peg

7. Histidinol-phosphate aminotransferase (EC 2.6.1.9)
   2-Oxoglutarate + L-Histidinol phosphate <-> L-glutamate + 3-(Imidazol-4-yl)-2-oxopropyl phosphate  (cytosol)
   Genes: U1A_RS11625 and U1A_RS07710

8. histidinol-phosphatase, EC 3.1.3.15
   H2O + L-Histidinol phosphate -> L-Histidinol + phosphate  (cytosol)

9. histidinol dehydrogenase, EC 1.1.1.23
   H2O + L-Histidinol + 2 NAD+ -> 3 H+ + L-histidine + 2 NADH  (cytosol)
   Genes: 1157034.3.2746_15.peg

10. Histidase, EC 4.3.1.3
   L-histidine -> Ammonium + Urocanate  (cytosol)
   Genes: U1A_RS04320

11. Urocanase, EC 4.2.1.49
   H2O + Urocanate -> 4-Imidazolone-5-propanoate  (cytosol)
   Genes: U1A_RS06025

12. Imidazolonepropionase, EC 3.5.2.7
   4-Imidazolone-5-propanoate + H2O -> N-Formimidoyl-L-glutamate + H+  (cytosol)
   Genes: U1A_RS06020

13. formimidoylglutamase, EC 3.5.3.8
   N-Formimidoyl-L-glutamate + H2O + H+ -> Formamide + L-glutamate  (cytosol)
   Genes: U1A_RS06040

14. L-histidinol:NAD+ oxidoreductase
   L-Histidinol + NAD+ <-> H+ + L-Histidinal + NADH  (cytosol)
   Genes: U1A_RS07715

15. L-histidinal:NAD+ oxidoreductase
   H2O + L-Histidinal + NAD+ -> 2 H+ + L-histidine + NADH  (cytosol)
   Genes: U1A_RS07715

16. Imidazole Acetaldeyde Dehydrogenase, EC 1.2.1.3
   H2O + imidazole-4-acetaldehyde + NAD+ -> 2 H+ + imidazol-4-ylacetate + NADH  (cytosol)
   Genes: U1A_RS05005 or U1A_RS18120

17. iad[c] amidohydrolase, EC 3.5.1.4
   H2O + Indole-3-acetamide -> indole-3-acetate + Ammonium  (cytosol)
   Genes: U1A_RS04560

Genes: 1157034.3.2748_2.peg, U1A_RS06040, U1A_RS04320, 1157034.3.2746_15.peg, U1A_RS07715, U1A_RS11625, U1A_RS07710, 1157034.3.2743_7.peg, 1157034.3.2744_8.peg, U1A_RS05005, U1A_RS18120, U1A_RS04560, U1A_RS06020, 1157034.3.2740_5_4.peg, 1157034.3.2742_6.peg, U1A_RS06025

Subsystem: Histidine metabolism